Cardiolipin Biosynthesis CL(22:5(4Z,7Z,10Z,13Z,16Z)/22:5(7Z,10Z,13Z,16Z,19Z)/14:0/18:0) (SMP0255170)

Organism: Homo sapiens
Category: Metabolite Pathway / Metabolic

Summary:
Cardiolipin (CL) is an important component of the inner mitochondrial membrane where it constitutes about 20% of the total lipid composition. It is essential for the optimal function of numerous enzymes that are involved in mitochondrial energy metabolism (Wikipedia). Cardiolipin biosynthesis occurs mainly in the mitochondria, but there also exists an alternative synthesis route for CDP-diacylglycerol that takes place in the endoplasmic reticulum. This second route may supplement this pathway. All membrane-localized enzymes are coloured dark green in the image. First, dihydroxyacetone phosphate (or glycerone phosphate) from glycolysis is used by the cytosolic enzyme glycerol-3-phosphate dehydrogenase [NAD(+)] to synthesize sn-glycerol 3-phosphate. Second, the mitochondrial outer membrane enzyme glycerol-3-phosphate acyltransferase esterifies an acyl-group to the sn-1 position of sn-glycerol 3-phosphate to form 1-acyl-sn-glycerol 3-phosphate (lysophosphatidic acid or LPA). Third, the enzyme 1-acyl-sn-glycerol-3-phosphate acyltransferase converts LPA into phosphatidic acid (PA or 1,2-diacyl-sn-glycerol 3-phosphate) by esterifying an acyl-group to the sn-2 position of the glycerol backbone. PA is then transferred to the inner mitochondrial membrane to continue cardiolipin synthesis. Fourth, magnesium-dependent phosphatidate cytidylyltransferase catalyzes the conversion of PA into CDP-diacylglycerol. Fifth, CDP-diacylglycerol--glycerol-3-phosphate 3-phosphatidyltransferase synthesizes phosphatidylglycerophosphate (PGP). Sixth, phosphatidylglycerophosphatase and protein-tyrosine phosphatase dephosphorylates PGP to form phosphatidylglycerol (PG). Last, cardiolipin synthase catalyzes the synthesis of cardiolipin by transferring a phosphatidyl group from a second CDP-diacylglycerol to PG. It requires a divalent metal cation cofactor.

References:
PMID 16678169, PMID 21173190, PMID 22409430, PMID 16460752, PMID 24549054, PMID 7772607, PMID 14702039, PMID 17974005